Urea cycle/amino group metabolism in an organism or community that the file does not name
Subsystem of iCZ843_H_2 (abzuniga22/gem3), a genome-scale metabolic model of an organism or community that the file does not name. It holds 3 reactions and 3 genes.
The model file names no subsystems; reactions are grouped by the subsystem or pathway that their identifiers have in BiGG, VMH, KEGG or MetaCyc, so a group may be only a fragment of its pathway.

- Sodium [cytoplasm] + Urea [cytoplasm] <-> Sodium [mitochondrion] + Urea [mitochondrion]. Urea active transporter, mitochondrial, encoded by snap_masked_Scaffold_1283-abinit-gene-0.7.
- 2-Oxoglutarate + L-Ornithine <-> L-Glutamate 5-semialdehyde + L-Glutamate in the mitochondrion. L-Ornithine:2-oxo-acid aminotransferase (EC 2.6.1.13), encoded by maker_Scaffold_1409-augustus-gene-0.42.
- H+ + Bicarbonate <-> CO2 + H2O in the mitochondrion. carbonate dehydratase (HCO3 equilibration reaction), irreversible, mitochondrial (EC 4.2.1.1), encoded by maker_Scaffold_1694-augustus-gene-0.45.

Genes: snap_masked_Scaffold_1283-abinit-gene-0.7, maker_Scaffold_1409-augustus-gene-0.42, maker_Scaffold_1694-augustus-gene-0.45